Cofactor and Prosthetic Group Biosynthesis: Thiamine Metabolism in an organism or community that the file does not name
Subsystem of Model Exported from COBRA Toolbox (Diogo-Antunes/MastersProject), a genome-scale metabolic model of an organism or community that the file does not name. It holds 11 reactions and 15 genes.

- Glyceraldehyde-3-phosphate + H+ + Pyruvate => CO2 + 1-deoxy-D-xylulose 5-phosphate in the cytosol. 1-deoxy-D-xylulose 5-phosphate synthase (EC 2.2.1.7), encoded by BZO99_RS05700 or BZO99_RS09675. PMID 23974365, 30625152, 29020004.
- ATP + L-Cysteine + 1-deoxy-D-xylulose 5-phosphate + L-Tyrosine => 4-Hydroxy-benzyl alcohol + 4-Methyl-5-(2-phosphoethyl)-thiazole + L-Alanine + AMP + CO2 + H2O-H2O + H+ + Diphosphate in the cytosol. Thiazole phosphate synthesis, encoded by BZO99_RS04785 or BZO99_RS04210 or BZO99_RS00235. PMID 30625152.
- 2-Methyl-4-amino-5-hydroxymethylpyrimidine-diphosphate + 4-Methyl-5-(2-phosphoethyl)-thiazole + H+ => Diphosphate + Thiamin-monophosphate in the cytosol. Thiamine-phosphate diphosphorylase (EC 2.5.1.3), encoded by BZO99_RS08100. PMID 23974365, 32194617, 29147021, 25527553, 30625152, 29020004.
- H2O-H2O + Thiamin-monophosphate => Phosphate + Thiamin in the cytosol. Thiamin phosphatase (EC 3.1.3.100), encoded by BZO99_RS10440.
- ATP + Thiamin => AMP + H+ + Thiamine diphosphate in the cytosol. Thiamine diphosphokinase (EC 2.7.6.2), encoded by BZO99_RS03500. PMID 23974365, 32194617, 26970054, 29147021, 25527553, 30625152.
- H2O-H2O + Thiamine diphosphate => H+ + Phosphate + Thiamin-monophosphate in the cytosol. Thiamin pyrophosphatase (EC 3.6.1.-, 3.6.1.15), encoded by BZO99_RS02135. PMID 29147021, 30625152.
- H2O-H2O + Thiamin => 4-Amino-5-hydroxymethyl-2-methylpyrimidine + 4-Methyl-5-(2-hydroxyethyl)-thiazole + H+ in the cytosol. Thiaminase (EC 3.5.99.2), encoded by BZO99_RS03735. PMID 23974365, 32194617, 29147021, 25527553.
- 4-Amino-5-hydroxymethyl-2-methylpyrimidine + ATP => 4-Amino-2-methyl-5-phosphomethylpyrimidine + ADP + H+ in the cytosol. Hydroxymethylpyrimidine kinase (ATP) (EC 2.7.1.49), encoded by BZO99_RS04475 or BZO99_RS08095. PMID 23974365, 32194617, 26970054, 29147021, 25527553, 29020004.
- 4-Amino-2-methyl-5-phosphomethylpyrimidine + ATP => 2-Methyl-4-amino-5-hydroxymethylpyrimidine-diphosphate + ADP in the cytosol. Phosphomethylpyrimidine kinase (EC 2.7.4.7), encoded by BZO99_RS04475 or BZO99_RS08095. PMID 23974365, 32194617, 26970054, 29147021, 25527553, 29020004.
- 4-Methyl-5-(2-hydroxyethyl)-thiazole + ATP => 4-Methyl-5-(2-phosphoethyl)-thiazole + ADP + H+ in the cytosol. Hydroxyethylthiazole kinase (EC 2.7.1.50), encoded by BZO99_RS08090. PMID 23974365, 29147021, 29020004.
- 5-amino-1-(5-phospho-D-ribosyl)imidazole + H2O-H2O => 4-Amino-5-hydroxymethyl-2-methylpyrimidine + Glycolaldehyde + 0.5 O2-O2 + Phosphate in the cytosol. 4 amino 5 hydroxymethyl 2 methylpyrimidine synthetase, encoded by BZO99_RS00975 or BZO99_RS02025. PMID 23974365, 25527553.